Path2Models BMID000000142088: Reactions with no subsystem (part 3 of 3)
Organism: Chlamydia trachomatis L2b/LST
364 reactions and 152 genes.

255. MNXR63885_i, EC 2.4.1.1
   phosphate + alpha-D-glucose <-> alpha-D-glucose 1-phosphate(2-) + alpha-D-glucose  (intracellular)
   Genes: MetaCyc_GJU4_262_MONOMER

256. MNXR61970_i, EC 2.4.1.18
   alpha-D-glucose <-> glycogen  (intracellular)
   Genes: MetaCyc_GJU4_924_MONOMER

257. MNXR37145_i, EC 2.4.1.1
   alpha-maltotetraose + alpha-D-glucose 1-phosphate(2-) <-> glycogen + phosphate  (intracellular)
   Genes: MetaCyc_GJU4_262_MONOMER

258. MNXR61973_i, EC 2.4.1.1
   limit dextrin + alpha-D-glucose 1-phosphate(2-) <-> glycogen + phosphate  (intracellular)
   Genes: MetaCyc_GJU4_262_MONOMER

259. MNXR22483_i, EC 2.4.1.25
   a long-linear glucan + alpha-D-glucose <-> a short glucan  (intracellular)
   Genes: MetaCyc_GJU4_91_MONOMER

260. MNXR62566_i, EC 2.4.1.25
   linear maltodextrin + alpha-D-glucose <-> linear maltodextrin + beta-maltose  (intracellular)
   Genes: MetaCyc_GJU4_91_MONOMER

261. 1,4-alpha-D-Glucan:orthophosphate alpha-D-glucosyltransferase (MNXR59286_i), EC 2.4.1.1
   linear maltodextrin + phosphate <-> linear maltodextrin + alpha-D-glucose 1-phosphate(2-)  (intracellular)
   Genes: MetaCyc_GJU4_262_MONOMER

262. MNXR37560_i, EC 2.4.1.1
   a linear malto-oligosaccharide + phosphate <-> a linear malto-oligosaccharide + alpha-D-glucose 1-phosphate(2-)  (intracellular)
   Genes: MetaCyc_GJU4_262_MONOMER

263. MNXR39737_i, EC 2.4.1.1
   alpha-maltotriose + alpha-D-glucose 1-phosphate(2-) <-> alpha-maltotetraose + phosphate  (intracellular)
   Genes: MetaCyc_GJU4_262_MONOMER

264. MNXR39730_i, EC 2.4.1.25
   beta-D-glucose + alpha-maltotetraose <-> alpha-maltotriose + beta-maltose  (intracellular)
   Genes: MetaCyc_GJU4_91_MONOMER

265. MNXR39733_i
   beta-D-glucose + alpha-maltoheptaose <-> alpha-maltohexaose + beta-maltose  (intracellular)
   Genes: MetaCyc_GJU4_91_MONOMER

266. MNXR39720_i, EC 3.2.1.20
   H2O + alpha-maltotriose <-> beta-maltose + alpha-D-glucose  (intracellular)

267. MNXR61972_i, EC 2.4.1.21
   ADP + alpha-D-glucose <-> ADP-D-glucose + alpha-D-glucose  (intracellular)
   Genes: MetaCyc_GJU4_848_MONOMER

268. MNXR62592_i, EC 2.4.1.25
   alpha-maltotriose + glucan <-> D-glucopyranose + glucan  (intracellular)
   Genes: MetaCyc_GJU4_91_MONOMER

269. MNXR63884_i, EC 3.2.1.33
   H2O + limit dextrin <-> alpha-maltotetraose + a debranched limit dextrin  (intracellular)
   Genes: MetaCyc_GJU4_45_MONOMER

270. MNXR37839_i, EC 2.4.1.1
   alpha-D-glucose 1-phosphate(2-) <-> a debranched limit dextrin + phosphate  (intracellular)
   Genes: MetaCyc_GJU4_262_MONOMER

271. MNXR19762_i, EC 3.2.1.33
   beta-D-glucose + a debranched limit dextrin <-> a limit dextrin with short branches + H2O  (intracellular)

272. MNXR63669_i, EC 2.4.1.25
   limit dextrin <-> a limit dextrin with short branches  (intracellular)
   Genes: MetaCyc_GJU4_91_MONOMER

273. MNXR37629_i, EC 2.4.1.1
   a long-linear glucan + phosphate <-> a long-linear glucan + alpha-D-glucose 1-phosphate(2-)  (intracellular)
   Genes: MetaCyc_GJU4_262_MONOMER

274. MNXR24255_i
   beta-D-ribose <-> aldehydo-D-ribose  (intracellular)

275. MNXR5507_i, EC 3.2.2.-
   H2O + cytidine <-> aldehydo-D-ribose + cytosine  (intracellular)

276. MNXR6175_i, EC 3.2.2.3
   H2O + uridine <-> uracil + aldehydo-D-ribose  (intracellular)

277. MNXR24137_i, EC 3.2.2.27
   uracil + an AP(apurinic or apyrimidinic) site created by glycosylic bond cleavage <-> a DNA with uracil  (intracellular)
   Genes: MetaCyc_GJU4_640_MONOMER

278. MNXR61623_i, EC 2.8.3.9
   acetoacetate + butanoyl-CoA <-> butyrate + acetoacetyl-CoA  (intracellular)

279. MNXR24016_i
   a ThiI sulfur-carrier protein + AMP + a thiocarboxy-adenylated-[ThiS-Protein] <-> a [ThiI sulfur-carrier protein]-S-sulfanylcysteine + a carboxy-adenylated-[ThiS sulfur-carrier protein]  (intracellular)

280. MNXR49832_i, EC 2.8.1.7
   L-cysteine zwitterion + a [ThiI sulfur-carrier protein]-L-cysteine <-> a [ThiI sulfur-carrier protein]-S-sulfanylcysteine + L-alanine zwitterion  (intracellular)
   Genes: MetaCyc_GJU4_272_MONOMER or MetaCyc_GJU4_727_MONOMER or MetaCyc_GJU4_762_MONOMER

281. MNXR24160_i, EC 2.8.1.7
   L-cysteine zwitterion + an L-cysteine desulfurase <-> L-alanine zwitterion + an [L-cysteine desulfurase]-S-sulfanyl-L-cysteine  (intracellular)
   Genes: MetaCyc_GJU4_272_MONOMER or MetaCyc_GJU4_727_MONOMER or MetaCyc_GJU4_762_MONOMER

282. MNXR49618_i
   an L-cysteine desulfurase + S-sulfanyl-[acceptor] <-> an [L-cysteine desulfurase]-S-sulfanyl-L-cysteine + a sulfur acceptor  (intracellular)
   Genes: MetaCyc_GJU4_272_MONOMER or MetaCyc_GJU4_727_MONOMER or MetaCyc_GJU4_762_MONOMER

283. MNXR22265_i
   AMP + an L-cysteine desulfurase + a thiocarboxy-adenylated-[ThiS-Protein] <-> an [L-cysteine desulfurase]-S-sulfanyl-L-cysteine + a carboxy-adenylated-[ThiS sulfur-carrier protein]  (intracellular)

284. MNXR62633_i, EC 2.8.1.7
   H(+) + L-cysteine zwitterion + a sulfur acceptor <-> L-alanine zwitterion + S-sulfanyl-[acceptor]  (intracellular)
   Genes: MetaCyc_GJU4_272_MONOMER or MetaCyc_GJU4_727_MONOMER or MetaCyc_GJU4_762_MONOMER

285. MNXR48354_i, EC 5.4.99.12
   a tRNA pseudouridine38-40 <-> a tRNA uridine38-40  (intracellular)
   Genes: MetaCyc_GJU4_98_MONOMER or MetaCyc_GJU4_110_MONOMER or MetaCyc_GJU4_491_MONOMER

286. MNXR24324_i, EC 3.1.13.1
   AMP + RNase II substrate with no poly-A tail <-> RNase II poly-A substrate mRNA  (intracellular)
   Genes: MetaCyc_GJU4_366_MONOMER or MetaCyc_GJU4_419_MONOMER

287. Formyl-L-methionyl peptide amidohydrolase (MNXR7342_i), EC 3.5.1.88
   H2O + formyl-L-methionyl peptide <-> H(+) + formate + methionyl peptide  (intracellular)
   Genes: MetaCyc_GJU4_373_MONOMER

288. GTP 7,8-8,9-dihydrolase (MNXR2834_i), EC 3.5.4.16
   H2O + GTP <-> H(+) + formate + 7,8-dihydroneopterin 3'-triphosphate(4-)  (intracellular)
   Genes: MetaCyc_GJU4_646_MONOMER

289. MNXR61809_i, EC 3.4.24.57
   H2O + a O-sialoglycoprotein <-> a peptide  (intracellular)
   Genes: MetaCyc_GJU4_206_MONOMER or MetaCyc_GJU4_363_MONOMER

290. MNXR61744_i, EC 3.4.11.18
   H2O + a protein with N-terminal methionine <-> L-methionine zwitterion + a peptide  (intracellular)
   Genes: MetaCyc_GJU4_907_MONOMER

291. MNXR61742_i, EC 3.4.11.15, 3.4.11.20, 3.4.11.21, 3.4.11.3, 3.4.11.6, 3.4.18.1, 3.4.21.-, 3.4.21.1, 3.4.21.10, 3.4.21.100, 3.4.21.102, 3.4.21.103, 3.4.21.106, 3.4.21.107, 3.4.21.108, 3.4.21.109, 3.4.21.112, 3.4.21.117, 3.4.21.118, 3.4.21.12, 3.4.21.19, 3.4.21.2, 3.4.21.20, 3.4.21.25, 3.4.21.26, 3.4.21.3, 3.4.21.34, 3.4.21.35, 3.4.21.36, 3.4.21.37, 3.4.21.39, 3.4.21.4, 3.4.21.48, 3.4.21.49, 3.4.21.50, 3.4.21.53, 3.4.21.57, 3.4.21.59, 3.4.21.61, 3.4.21.62, 3.4.21.63, 3.4.21.64, 3.4.21.65, 3.4.21.66, 3.4.21.67, 3.4.21.70, 3.4.21.71, 3.4.21.76, 3.4.21.78, 3.4.21.79, 3.4.21.80, 3.4.21.81, 3.4.21.82, 3.4.21.90, 3.4.21.91, 3.4.21.92, 3.4.21.93, 3.4.21.94, 3.4.21.96, 3.4.21.97, 3.4.21.99, 3.4.22.1, 3.4.22.10, 3.4.22.15, 3.4.22.16, 3.4.22.2, 3.4.22.25, 3.4.22.27, 3.4.22.3, 3.4.22.30, 3.4.22.31, 3.4.22.32, 3.4.22.33, 3.4.22.34, 3.4.22.35, 3.4.22.37, 3.4.22.38, 3.4.22.39, 3.4.22.41, 3.4.22.42, 3.4.22.43, 3.4.22.44, 3.4.22.46, 3.4.22.47, 3.4.22.48, 3.4.22.50, 3.4.22.51, 3.4.22.52, 3.4.22.6, 3.4.22.67, 3.4.22.7, 3.4.22.8, 3.4.23.1, 3.4.23.12, 3.4.23.16, 3.4.23.18, 3.4.23.19, 3.4.23.2, 3.4.23.20, 3.4.23.21, 3.4.23.22, 3.4.23.23, 3.4.23.24, 3.4.23.25, 3.4.23.26, 3.4.23.28, 3.4.23.29, 3.4.23.3, 3.4.23.30, 3.4.23.31, 3.4.23.32, 3.4.23.34, 3.4.23.40, 3.4.23.41, 3.4.23.42, 3.4.23.44, 3.4.23.47, 3.4.23.49, 3.4.23.5, 3.4.24.1, 3.4.24.11, 3.4.24.12, 3.4.24.15, 3.4.24.17, 3.4.24.18, 3.4.24.20, 3.4.24.21, 3.4.24.22, 3.4.24.23, 3.4.24.24, 3.4.24.25, 3.4.24.26, 3.4.24.27, 3.4.24.28, 3.4.24.29, 3.4.24.30, 3.4.24.31, 3.4.24.33, 3.4.24.34, 3.4.24.35, 3.4.24.36, 3.4.24.37, 3.4.24.38, 3.4.24.39, 3.4.24.40, 3.4.24.41, 3.4.24.42, 3.4.24.43, 3.4.24.44, 3.4.24.45, 3.4.24.46, 3.4.24.47, 3.4.24.48, 3.4.24.49, 3.4.24.50, 3.4.24.51, 3.4.24.52, 3.4.24.53, 3.4.24.54, 3.4.24.6, 3.4.24.60, 3.4.24.61, 3.4.24.62, 3.4.24.63, 3.4.24.65, 3.4.24.66, 3.4.24.67, 3.4.24.69, 3.4.24.72, 3.4.24.73, 3.4.24.74, 3.4.24.78, 3.4.24.81, 3.4.24.83, 3.4.24.85, 3.4.25.1, 5.3.4.1
   protein polypeptide chain <-> a peptide  (intracellular)
   Genes: MetaCyc_GJU4_76_MONOMER or MetaCyc_GJU4_300_MONOMER or MetaCyc_GJU4_746_MONOMER or MetaCyc_GJU4_857_MONOMER or MetaCyc_GJU4_876_MONOMER or MetaCyc_GJU4_364_MONOMER or MetaCyc_GJU4_829_MONOMER

292. MNXR61741_i, EC 3.4.11.-, 3.4.11.13, 3.4.11.22, 3.4.11.23
   H2O + protein polypeptide chain <-> an L-amino acid + a peptide  (intracellular)
   Genes: MetaCyc_GJU4_48_MONOMER

293. MNXR36926_i, EC 3.4.13.9
   L-proline + an L-amino acid <-> a dipeptide with proline at carboxy terminal + H2O  (intracellular)
   Genes: MetaCyc_GJU4_605_MONOMER

294. MNXR61739_i, EC 3.4.11.1, 3.4.11.14, 3.4.11.16, 3.4.11.9, 3.4.16.5, 3.4.17.1, 3.4.17.18, 3.4.17.19
   H2O + a peptide <-> an L-amino acid + a peptide  (intracellular)
   Genes: MetaCyc_GJU4_48_MONOMER

295. MNXR61786_i, EC 3.4.21.89
   H2O + a peptide with a leader sequence <-> a leader sequence + a peptide  (intracellular)
   Genes: MetaCyc_GJU4_21_MONOMER

296. MNXR61807_i, EC 3.4.24.-, 3.4.24.55, 3.4.24.76, 3.4.24.77
   H2O + protein polypeptide chain <-> a peptide  (intracellular)
   Genes: MetaCyc_GJU4_76_MONOMER or MetaCyc_GJU4_857_MONOMER

297. MNXR61783_i, EC 3.4.21.83, 3.4.24.16, 3.4.24.70
   oligopeptide <-> a peptide  (intracellular)
   Genes: MetaCyc_GJU4_76_MONOMER or MetaCyc_GJU4_857_MONOMER

298. MNXR61806_i, EC 3.4.24.32, 3.5.1.28
   H2O + peptidoglycan <-> N-acetylmuramate + a peptide  (intracellular)
   Genes: MetaCyc_GJU4_282_MONOMER

299. MNXR24228_i, EC 3.5.1.28
   GlcNAc-1,6-anhMurNAc-L-Ala-γ-D-Glu-DAP-D-Ala + H2O <-> N-acetyl-β-D-glucosamine(anhydrous)-N-acetylmuramate + L-alanyl-gamma-D-glutamyl-meso-diaminopimelate-D-alanine  (intracellular)
   Genes: MetaCyc_GJU4_282_MONOMER

300. MNXR24194_i, EC 5.99.1.-
   a DNA segment <-> a DNA segment in reverse orientation  (intracellular)
   Genes: MetaCyc_GJU4_685_MONOMER or MetaCyc_GJU4_922_MONOMER

301. MNXR21182_i
   4 H2O + 2 a peptidoglycan dimer (mycobacteria) <-> H(+) + a peptidoglycan with D,D cross-links (mycobacteria) + 4 D-alanine zwitterion + ω, mono-trans,octa-cis-decaprenyl diphosphate  (intracellular)

302. MNXR21372_i, EC 2.4.1.-
   H(+) + ω, mono-trans,octa-cis-decaprenyl diphosphate + a peptidoglycan dimer (mycobacteria) <-> 2 N-acetylglucosamine--N-acetylmuramyl-(pentapeptide) pyrophosphoryl-decaprenol  (intracellular)

303. MNXR62270_i, EC 2.4.1.227
   H(+) + N-acetylglucosamine--N-acetylmuramyl-(pentapeptide) pyrophosphoryl-decaprenol + UDP <-> N-acetylmuramoyl-pentapeptide-diphospho-decaprenol + UDP-N-acetyl-alpha-D-glucosamine(2-)  (intracellular)
   Genes: MetaCyc_GJU4_810_MONOMER

304. MNXR62269_i, EC 2.7.8.-
   UDP-N-acetylmuramoyl-L-alanyl-D-glutamyl-6-carboxy-L-lysyl-D-alanyl-D-alanine + trans,octacis-decaprenyl phosphate <-> N-acetylmuramoyl-pentapeptide-diphospho-decaprenol + UMP(2-)  (intracellular)
   Genes: MetaCyc_GJU4_806_MONOMER

305. RXN-14025
   UMP(2-) + H2O <-> uridine + phosphate  (intracellular)
   Genes: MetaCyc_GJU4_229_MONOMER

306. MNXR37391_i, EC 2.7.8.13
   ditrans,octacis-undecaprenyl phosphate + UDP-N-acetylmuramoyl-L-alanyl-γ-D-glutamyl-L-lysyl-D-alanine <-> N-acetylmuramoyl-L-alanyl-γ-D-glutamyl-L-lysyl- D-alanyl-diphosphoundecaprenol + UMP(2-)  (intracellular)
   Genes: MetaCyc_GJU4_806_MONOMER

307. MNXR36198_i, EC 2.7.8.13
   UDP-N-acetylmuramoyl-L-alanyl-gamma-D-glutamyl-L-lysyl-D-alanyl-D-alanine(3-) + ditrans,octacis-undecaprenyl phosphate <-> undecaprenyldiphosphonato-N-acetylmuramoyl-L-alanyl-D-gamma-glutamyl-L-lysyl-D-alanyl-D-alanine + UMP(2-)  (intracellular)
   Genes: MetaCyc_GJU4_806_MONOMER

308. MNXR14429_i, EC 3.1.3.2, 3.6.1.29, 3.6.1.5
   H(+) + 2 H(+) + UMP(2-) + 2 phosphate <-> UTP (3-) + 2 H2O  (intracellular)

309. MNXR21181_i
   4 H2O + 2 a peptidoglycan dimer (mycobacteria) <-> H(+) + a peptidoglycan with L,D cross-links (mycobacteria) + 4 D-alanine zwitterion + ω, mono-trans,octa-cis-decaprenyl diphosphate  (intracellular)

310. UDP-N-acetylmuramoyl-L-alanyl-D-glutamyl-6-carboxy-L-lysyl-D-alanyl-D-alanine carboxypeptidase (MNXR60968_i), EC 3.4.17.8
   D-alanine zwitterion + UDP-N-acetylmuramoyl-L-alanyl-D-glutamyl-meso-2,6-diaminoheptanedioate-D-alanine(4-) <-> UDP-N-acetylmuramoyl-L-alanyl-D-glutamyl-6-carboxy-L-lysyl-D-alanyl-D-alanine + H2O  (intracellular)
   Genes: MetaCyc_GJU4_582_MONOMER

311. MNXR62278_i, EC 3.4.16.4
   H(+) + a peptidoglycan with D,D cross-link (S. aureus) + 4 D-alanine zwitterion + Undecaprenyl diphosphate <-> 2 a peptidoglycan dimer (S. aureus) + 3 H2O  (intracellular)
   Genes: MetaCyc_GJU4_582_MONOMER

312. MNXR62348_i, EC 3.4.16.4
   a peptidoglycan dimer (meso-diaminopimelate containing) + 2 H2O <-> a peptidoglycan with D,D cross-links (meso-diaminopimelate containing) + 2 D-alanine zwitterion + Undecaprenyl diphosphate  (intracellular)
   Genes: MetaCyc_GJU4_582_MONOMER

313. MNXR62358_i, EC 3.4.16.4
   H(+) + a peptidoglycan with D,D cross-link (E. faecium) + 4 D-alanine zwitterion + Undecaprenyl diphosphate <-> 2 a peptidoglycan dimer (E. faeciums) + 3 H2O  (intracellular)
   Genes: MetaCyc_GJU4_582_MONOMER

314. MNXR19851_i, EC 3.4.16.4
   D-alanine zwitterion + a N-acetylglucosamine--N-acetylmuramyl-(tetrapeptide) pyrophosphoryl-undecaprenol <-> a lipid II + H2O  (intracellular)
   Genes: MetaCyc_GJU4_582_MONOMER

315. MNXR35070_i, EC 3.4.17.14
   D-alanine zwitterion + UDP-N-acetylmuramoyl-L-alanyl-γ-D-glutamyl-L-lysyl-D-alanine <-> UDP-N-acetylmuramoyl-L-alanyl-gamma-D-glutamyl-L-lysyl-D-alanyl-D-alanine(3-) + H2O  (intracellular)
   Genes: MetaCyc_GJU4_582_MONOMER

316. MNXR26369_i, EC 6.3.2.10
   H(+) + UDP-N-acetylmuramoyl-L-alanyl-gamma-D-glutamyl-L-lysyl-D-alanyl-D-alanine(3-) + ADP + phosphate <-> ATP + D-alanyl-D-alanine + UDP-N-acetylmuramoyl-L-alanyl-D-gamma-glutamyl-L-lysine(3-)  (intracellular)
   Genes: MetaCyc_GJU4_805_MONOMER

317. MNXR61525_i, EC 2.4.1.129
   undecaprenyldiphosphonato-N-acetyl-(N-acetylglucosaminyl)muramoyl-L-alanyl-gamma-D-glutamyl-L-lysyl-D-alanyl-D-alanine + peptidoglycan <-> peptidoglycan + Undecaprenyl diphosphate  (intracellular)

318. MNXR61699_i, EC 3.2.1.17
   H2O + peptidoglycan <-> N-acetyl-D-glucosamine + a peptidoglycan with cleaved N-acetyl-glucosamine  (intracellular)
   Genes: MetaCyc_GJU4_808_MONOMER

319. MNXR63920_i, EC 2.4.1.129
   H(+) + a peptidoglycan dimer (meso-diaminopimelate containing) + Undecaprenyl diphosphate <-> 2 N-acetylmuramoyl-L-alanyl-D-glutamyl-meso-2,6-diaminopimelyl-D-alanyl-D-alanine-diphosphoundecaprenyl-N-acetylglucosamine  (intracellular)
   Genes: MetaCyc_GJU4_284_MONOMER

320. RXN-14026
   CMP + H2O <-> cytidine + phosphate  (intracellular)
   Genes: MetaCyc_GJU4_229_MONOMER

321. MNXR19655_i, EC 3.1.22.4
   DNA combined with exogenous DNA to form a recombinational junction <-> resolution of recombinational junction formation of two intact strands  (intracellular)
   Genes: MetaCyc_GJU4_193_MONOMER

322. MNXR61689_i, EC 3.2.1.14
   H2O + chitin <-> chitodextrin  (intracellular)
   Genes: MetaCyc_GJU4_131_MONOMER

323. MNXR62644_i, EC 3.2.1.14
   H2O + chitodextrin <-> beta-D-GlcpNAc-(1->4)-beta-D-GlcpNAc-(1->4)-beta-D-GlcpNAc  (intracellular)
   Genes: MetaCyc_GJU4_131_MONOMER

324. MNXR62643_i, EC 3.2.1.14
   H2O + chitodextrin <-> N,N'-diacetylchitobiose  (intracellular)
   Genes: MetaCyc_GJU4_131_MONOMER

325. MNXR37580_i, EC 3.2.1.-
   H2O + chitin <-> N,N'-diacetylchitobiose  (intracellular)
   Genes: MetaCyc_GJU4_131_MONOMER

326. MNXR62606_i, EC 3.1.1.29
   H2O + Asn-tRNA(Asn) <-> 2 H(+) + L-asparagine zwitterion + tRNA(Asn)  (intracellular)
   Genes: MetaCyc_GJU4_851_MONOMER

327. MNXR61873_i, EC 3.1.1.29
   H2O + N-substituted aminoacyl-tRNA <-> an N-substituted amino acid + polynucleotide  (intracellular)
   Genes: MetaCyc_GJU4_851_MONOMER

328. MNXR63873_i, EC 2.7.7.-
   single-stranded DNA <-> a short RNA Segment  (intracellular)
   Genes: MetaCyc_GJU4_843_MONOMER

329. MNXR20038_i, EC 5.3.4.1
   a protein with correct disulfide bonds <-> a protein with incorrect disulfide bonds  (intracellular)
   Genes: MetaCyc_GJU4_829_MONOMER

330. Adenosine 3',5'-bisphosphate 3'-phosphohydrolase (MNXR965_i), EC 3.1.3.7
   H2O + adenosine 3',5'-bisphosphate <-> AMP + phosphate  (intracellular)
   Genes: MetaCyc_GJU4_823_MONOMER

331. MNXR2316_i, EC 6.3.3.2
   (6R)-5,10-methenyltetrahydrofolate + ADP + phosphate <-> (6S)-5-formyltetrahydrofolate(2-) + ATP  (intracellular)

332. MNXR20037_i, EC 5.3.3.14
   a cis-Δ3-decenoyl-[acp] <-> a trans-Δ2-decenoyl-[acp]  (intracellular)

333. MNXR9199_i, EC 5.4.99.22
   a pseudouridine2605 in 23S rRNA <-> a 23S rRNA uridine2605  (intracellular)
   Genes: MetaCyc_GJU4_695_MONOMER or MetaCyc_GJU4_764_MONOMER

334. MNXR9881_i, EC 3.6.1.5
   2 H2O + CTP(3-) <-> H(+) + 2 H(+) + CMP + 2 phosphate  (intracellular)

335. MNXR63871_i
   ADP + single-stranded DNA + phosphate <-> a supercoiled duplex DNA + ATP  (intracellular)
   Genes: MetaCyc_GJU4_528_MONOMER or MetaCyc_GJU4_586_MONOMER or MetaCyc_GJU4_749_MONOMER

336. MNXR20028_i, EC 4.2.99.18
   a 3'-terminal unsaturated sugar + a 5'-phosphopolynucleotide <-> a DNA containing abasic site  (intracellular)
   Genes: MetaCyc_GJU4_737_MONOMER

337. MNXR61838_i, EC 5.99.1.3
   ATP + double-stranded DNA <-> a negatively supercoiled DNA + ADP + phosphate  (intracellular)
   Genes: MetaCyc_GJU4_198_MONOMER or MetaCyc_GJU4_199_MONOMER or MetaCyc_GJU4_697_MONOMER or MetaCyc_GJU4_698_MONOMER

338. MNXR20040_i, EC 5.99.1.2
   a negatively supercoiled DNA <-> a relaxed DNA  (intracellular)
   Genes: MetaCyc_GJU4_678_MONOMER

339. MNXR9193_i, EC 5.4.99.28
   a tRNA pseudouridine32 <-> a tRNA uridine32  (intracellular)
   Genes: MetaCyc_GJU4_695_MONOMER

340. MNXR9197_i, EC 5.4.99.20
   a 23S rRNA pseudouridine2457 <-> a 23S rRNA uridine2457  (intracellular)
   Genes: MetaCyc_GJU4_695_MONOMER

341. MNXR21745_i, EC 5.4.99.24
   a 23S rRNA pseudouridine955/2504/2580 <-> a 23S rRNA uridine955/2504/2580  (intracellular)
   Genes: MetaCyc_GJU4_695_MONOMER

342. MNXR9198_i, EC 5.4.99.21
   a 23S rRNA pseudouridine2604 <-> a uridine2604 in 23S rRNA  (intracellular)
   Genes: MetaCyc_GJU4_695_MONOMER

343. MNXR21744_i, EC 5.4.99.23
   a 23S rRNA pseudouridine1911/1915/1917 <-> a 23S rRNA uridine1911/1915/1917  (intracellular)
   Genes: MetaCyc_GJU4_695_MONOMER

344. MNXR63859_i, EC 3.1.11.5
   double-stranded DNA <-> a 5'-phosphooligonucleotide  (intracellular)
   Genes: MetaCyc_GJU4_34_MONOMER or MetaCyc_GJU4_674_MONOMER or MetaCyc_GJU4_675_MONOMER or MetaCyc_GJU4_687_MONOMER

345. MNXR19648_i, EC 3.1.21.2
   an AP(apurinic or apyrimidinic) site created by glycosylic bond cleavage <-> AP site removed from DNA  (intracellular)
   Genes: MetaCyc_GJU4_658_MONOMER

346. MNXR62226_i, EC 4.1.2.25
   glycolaldehyde + 2-amino-6-(hydroxymethyl)-7,8-dihydropteridin-4-ol <-> 7,8-dihydromonapterin  (intracellular)
   Genes: MetaCyc_GJU4_647_MONOMER

347. MNXR20621_i, EC 1.11.1.7
   2 H2O + 2 a phenoxyl radical of a phenolic donor <-> a phenolic donor + hydrogen peroxide  (intracellular)
   Genes: MetaCyc_GJU4_634_MONOMER

348. MNXR49336_i, EC 5.2.1.8
   peptidylproline (ω = 180) <-> peptidylproline (ω = 0)  (intracellular)
   Genes: MetaCyc_GJU4_572_MONOMER

349. MNXR62026_i, EC 2.1.2.9
   (6S)-5,6,7,8-tetrahydrofolate + N-formylmethionyl-tRNA(fMet) <-> 10-formyltetrahydrofolate(2-) + L-methionyl-tRNA(fMet)  (intracellular)
   Genes: MetaCyc_GJU4_561_MONOMER

350. MNXR63856_i
   sn-glycerol 1-phosphate(2-) + a diacylglycerol prolipoprotein <-> a prolipoprotein + sn-glycerol 3-phosphate(2-)  (intracellular)
   Genes: MetaCyc_GJU4_266_MONOMER

351. RXN-13805
   hexadecanedioyl-CoA: C37H60N7O19P3S + sn-glycerol 3-phosphate(2-) <-> CoA + 1-C16:0-DCA-2-LPA: C19H35O9P  (intracellular)
   Genes: MetaCyc_GJU4_858_MONOMER

352. 2'-Deoxyribonucleoside diphosphate:oxidized-thioredoxin 2'-oxidoreductase (MNXR7457_i), EC 1.17.4.1
   thioredoxin + ribonucleoside diphosphate <-> thioredoxin disulfide + H2O + 2'-deoxyribonucleoside diphosphate  (intracellular)
   Genes: MetaCyc_GJU4_880_MONOMER or MetaCyc_GJU4_881_MONOMER

353. MNXR64198_i
   thioredoxin <-> thioredoxin disulfide + 2 e(-)  (intracellular)

354. MNXR63926_i, EC 1.11.1.15
   thioredoxin + alkyl hydroperoxide <-> thioredoxin disulfide + H2O + a primary alcohol  (intracellular)
   Genes: MetaCyc_GJU4_634_MONOMER

355. MNXR61450_i, EC 1.11.1.15
   [protein]-disulfide + H2O + a primary alcohol <-> alkyl hydroperoxide + 2 peptidyl-cysteine  (intracellular)
   Genes: MetaCyc_GJU4_634_MONOMER

356. MNXR5040_i, EC 1.11.1.16
   thioredoxin + hydrogen peroxide <-> thioredoxin disulfide + 2 H2O  (intracellular)
   Genes: MetaCyc_GJU4_634_MONOMER

357. MNXR20822_i, EC 2.3.1.-
   a (R)-3-hydroxycerotoyl-[acp] <-> a trans-hexacos-2-enoyl-[acp] + H2O  (intracellular)

358. MNXR24544_i, EC 2.3.1.-
   a (R)-3-hydroxylignoceroyl-[acp] <-> a trans-tetracos-2-enoyl-[acp] + H2O  (intracellular)

359. MNXR24494_i, EC 2.3.1.-
   a (R)-3-hydroxyarachidoyl-[acp] <-> a trans-eicos-2-enoyl-[acp] + H2O  (intracellular)

360. BIOMASS_REACTION
   glycine + L-tyrosine zwitterion + L-aspartate(1-) + L-lysinium(1+) + L-threonine zwitterion + L-isoleucine zwitterion + L-leucine zwitterion + L-valine zwitterion + L-argininium(1+) + L-asparagine zwitterion + glutamate(1-) + L-glutamine zwitterion + L-proline + L-histidine zwitterion + L-alanine zwitterion + L-serine + L-cysteine zwitterion + L-methionine zwitterion + L-phenylalanine + L-tryptophan zwitterion + AMP + GMP(3-) + CMP + UMP(2-) + dAMP + dGMP(2-) + dCMP(2-) + dTMP + glycogen + ATP -> ADP + phosphate + biomass  (biomass)

361. MNXR19827_i, EC 3.4.11.-, 3.4.11.2, 3.4.21.-
   polypeptide <-> 2 polypeptide  (intracellular)
   Genes: MetaCyc_GJU4_876_MONOMER

362. MNXR63367_i, EC 2.4.1.11
   a glucosylated glycogenin + UDP <-> a glucosylated glycogenin + UDP-D-glucose(2-)  (intracellular)
   Genes: MetaCyc_GJU4_848_MONOMER

363. Phosphoprotein phosphohydrolase (MNXR59120_i), EC 3.1.3.16
   H2O + a phosphoprotein <-> protein polypeptide chain + phosphate  (intracellular)
   Genes: MetaCyc_GJU4_273_MONOMER

364. ATP:protein phosphotransferase (MNXR59119_i), EC 2.7.1.13, 2.7.11.1, 2.7.11.10, 2.7.11.11, 2.7.11.12, 2.7.11.13, 2.7.11.17, 2.7.11.21, 2.7.11.22, 2.7.11.24, 2.7.11.25, 2.7.11.30, 2.7.11.8, 2.7.11.9, 2.7.12.1, 2.7.12.2
   ATP + protein polypeptide chain <-> a phosphoprotein + ADP  (intracellular)
   Genes: MetaCyc_GJU4_150_MONOMER or MetaCyc_GJU4_315_MONOMER or MetaCyc_GJU4_710_MONOMER